55583.0 (lanl/friendlyNets): cyanophycin metabolism
Organism: Dehalobacter restrictus
4 reactions and 2 genes.
The model file names no subsystems; reactions are grouped by the subsystem or pathway that their identifiers have in BiGG, VMH, KEGG or MetaCyc, so a group may be only a fragment of its pathway.

- [L-4-(L-arginin-2-N-yl)aspartate]3 + ATP + L-Aspartate <=> cyanophycin primer-L-aspartate + ADP + Phosphate + H+ in the cytosol. rxn46365_c0 (EC 6.3.2.29), encoded by WP_025204963.1.
- ATP + L-Arginine + cyanophycin primer-L-aspartate <=> ADP + Phosphate + [L-4-(L-arginin-2-N-yl)aspartic acid]n in the cytosol. rxn46344_c0 (EC 6.3.2.30), encoded by WP_025204963.1.
- [L-4-(L-arginin-2-N-yl)aspartic acid]n + ATP + L-Aspartate <=> Cyanophycin-aspartate + ADP + Phosphate in the cytosol. CphA (ambiguous) (EC 6.3.2.29), encoded by WP_025204963.1.
- H2O + [L-4-(L-arginin-2-N-yl)aspartic acid]n <=> (2S)-2-{[(3S)-3-azaniumyl-3-carboxylatopropanoyl]amino}-5-{[azaniumyl(imino)methyl]amino}pentanoate in the cytosol. rxn42177_c0 (EC 3.4.15.6), encoded by WP_025204962.1.